One subsystem of SRR9206185.asm1 (Gibbons-Lab/2021_microbiome_course_data), a genome-scale metabolic model of an organism or community that the file does not name: 7 reactions and 3 genes.
The model file names no subsystems; reactions are grouped by the subsystem or pathway that their identifiers have in BiGG, VMH, KEGG or MetaCyc, so a group may be only a fragment of its pathway.

1. 3  nucleotidase  3  AMP, EC 3.1.3.6
   3 AMP + H2O <-> Adenosine + Phosphate  (cytosol)
   Genes: k141_2_38
   Rhea 27898, 27899; KEGG R01562; MetaNetX MNXR94935

2. 3  nucleotidase  3  UMP, EC 3.1.3.6
   3 UMP + H2O <-> Phosphate + Uridine  (cytosol)
   Genes: k141_2_38
   Rhea 27890, 27891; KEGG R01877; MetaNetX MNXR94932

3. 3  nucleotidase  3  cMP, EC 3.1.3.6
   3 CMP + H2O <-> Cytidine + Phosphate  (cytosol)
   Genes: k141_2_38
   Rhea 27894, 27895; KEGG R02370; MetaNetX MNXR94934

4. 3  nucleotidase  guanosine 3  phosphate, EC 3.1.3.6
   Guanosine 3 phosphate + H2O <-> Guanosine + Phosphate  (cytosol)
   Genes: k141_2_38
   Rhea 27862, 27863; KEGG R02148; MetaNetX MNXR94936

5. Deoxycytidine kinase, EC 2.7.1.145, 2.7.1.213, 2.7.1.74
   ATP + Deoxycytidine -> ADP + DCMP + H+  (cytosol)
   Genes: k141_108_80
   Rhea 46040, 46041; KEGG R01666; MetaNetX MNXR95433

6. Phosphoribosylformylglycinamidine synthase, EC 6.3.5.3
   ATP + N2-Formyl-N1-(5-phospho-D-ribosyl)glycinamide + L-Glutamine + H2O -> ADP + 2-(Formamido)-N1-(5-phospho-D-ribosyl)acetamidine + L-Glutamate + 2 H+ + Phosphate  (cytosol)
   Genes: k141_146_13
   Rhea 17129, 17130; MetaNetX MNXR138721

7. Uricase, EC 1.7.3.3
   2 H2O + O2 + Urate -> Allantoin + CO2 + Hydrogen peroxide  (cytosol)
   Rhea 30651, 30652; MetaNetX MNXR105159

Genes: k141_2_38, k141_108_80, k141_146_13

Subsystem: Nucleotides and nucleic acids